One subsystem of AGORA2 Escherichia coli STEC B2F1, a genome-scale metabolic model of Escherichia coli STEC B2F1, version 2.01: 1147 reactions (part 4 of 6).

reaction | equation | compartment | EC | gene rule | PMID
Major Facilitator (Mfs) Tcdb:2.A.18.6.3, periplasmatic | L-glutamate [periplasm] + Sodium [periplasm] → L-glutamate [cytosol] + Sodium [cytosol] | several | - | - | -
Glycyl-L-asparagine diffusion extracellular to periplasm | Glycyl-L-asparagine [extracellular space] ⇌ Glycyl-L-asparagine [periplasm] | several | - | - | -
Glycyl-L-asparagine transport via ABC system, periplasmatic | ATP [cytosol] + Glycyl-L-asparagine [periplasm] + H2O [cytosol] → ADP [cytosol] + Glycyl-L-asparagine [cytosol] + H+ [cytosol] + phosphate [cytosol] | several | - | - | -
Glycyl-L-aspartate diffusion extracellular to periplasm | Glycyl-L-aspartate [extracellular space] ⇌ Glycyl-L-aspartate [periplasm] | several | - | - | -
Glycyl-L-aspartate transport via ABC system, periplasmatic | ATP [cytosol] + Glycyl-L-aspartate [periplasm] + H2O [cytosol] → ADP [cytosol] + Glycyl-L-aspartate [cytosol] + H+ [cytosol] + phosphate [cytosol] | several | - | - | -
glycine betaine diffusion extracellular to periplasm | glycine betaine [extracellular space] ⇌ glycine betaine [periplasm] | several | - | - | -
Glycine betaine transport via ABC system, periplasmatic | ATP [cytosol] + glycine betaine [periplasm] + H2O [cytosol] → ADP [cytosol] + glycine betaine [cytosol] + H+ [cytosol] + phosphate [cytosol] | several | - | - | -
Glycine betaine transport via proton symport, reversible, periplasmatic | glycine betaine [periplasm] + H+ [periplasm] ⇌ glycine betaine [cytosol] + H+ [cytosol] | several | - | - | -
Glycerol 3-phosphate diffusion extracellular to periplasm | Glycerol 3-phosphate [extracellular space] ⇌ Glycerol 3-phosphate [periplasm] | several | - | - | -
sn-Glycerol 3-phosphate transport via ABC system, periplasmatic | ATP [cytosol] + Glycerol 3-phosphate [periplasm] + H2O [cytosol] → ADP [cytosol] + Glycerol 3-phosphate [cytosol] + H+ [cytosol] + phosphate [cytosol] | several | 3.6.3.20 | - | -
glycerol-3-phosphate transport in via proton symport irreversible, periplasmatic | Glycerol 3-phosphate [periplasm] + H+ [periplasm] → Glycerol 3-phosphate [cytosol] + H+ [cytosol] | several | - | - | -
glycolate diffusion extracellular to periplasm | glycolate [extracellular space] ⇌ glycolate [periplasm] | several | - | - | -
glycolate transport via proton symport, reversible, periplasmatic | glycolate [periplasm] + H+ [periplasm] ⇌ glycolate [cytosol] + H+ [cytosol] | several | - | - | -
Gly-Cys diffusion extracellular to periplasm | Gly-Cys [extracellular space] ⇌ Gly-Cys [periplasm] | several | - | - | -
Gly-Cys ABC transporter, periplasmatic | ATP [cytosol] + Gly-Cys [periplasm] + H2O [cytosol] → ADP [cytosol] + Gly-Cys [cytosol] + H+ [cytosol] + phosphate [cytosol] | several | - | - | -
Glycerol diffusion extracellular to periplasm | Glycerol [extracellular space] ⇌ Glycerol [periplasm] | several | - | - | -
Glycerol Transport via Channel, periplasmatic | Glycerol [cytosol] ⇌ Glycerol [periplasm] | several | - | - | -
Glycyl-L-glutamine diffusion extracellular to periplasm | Glycyl-L-glutamine [extracellular space] ⇌ Glycyl-L-glutamine [periplasm] | several | - | - | -
Glycyl-L-glutamine transport via ABC system, periplasmatic | ATP [cytosol] + Glycyl-L-glutamine [periplasm] + H2O [cytosol] → ADP [cytosol] + Glycyl-L-glutamine [cytosol] + H+ [cytosol] + phosphate [cytosol] | several | - | - | -
Glycyl-L-glutamate diffusion extracellular to periplasm | Glycyl-L-glutamate [extracellular space] ⇌ Glycyl-L-glutamate [periplasm] | several | - | - | -
Glycyl-L-glutamate transport via ABC system, periplasmatic | ATP [cytosol] + Glycyl-L-glutamate [periplasm] + H2O [cytosol] → ADP [cytosol] + Glycyl-L-glutamate [cytosol] + H+ [cytosol] + phosphate [cytosol] | several | - | - | -
Glycylleucine diffusion extracellular to periplasm | Glycylleucine [extracellular space] ⇌ Glycylleucine [periplasm] | several | - | - | -
Transport of Glycylleucine by the Apical Pept1 Amino Acid Transporters, periplasmatic | Glycylleucine [periplasm] + H+ [periplasm] → Glycylleucine [cytosol] + H+ [cytosol] | several | - | - | -
Glycyl-L-methionine diffusion extracellular to periplasm | Glycyl-L-methionine [extracellular space] ⇌ Glycyl-L-methionine [periplasm] | several | - | - | -
Glycyl-L-methionine transport via ABC system, periplasmatic | ATP [cytosol] + Glycyl-L-methionine [periplasm] + H2O [cytosol] → ADP [cytosol] + Glycyl-L-methionine [cytosol] + H+ [cytosol] + phosphate [cytosol] | several | - | - | -
Glycylphenylalanine diffusion extracellular to periplasm | Glycylphenylalanine [extracellular space] ⇌ Glycylphenylalanine [periplasm] | several | - | - | -
Glycyl-L-phenylalanine transport via ABC system, periplasmatic | ATP [cytosol] + Glycylphenylalanine [periplasm] + H2O [cytosol] → ADP [cytosol] + Glycylphenylalanine [cytosol] + H+ [cytosol] + phosphate [cytosol] | several | - | - | -
Glycylproline diffusion extracellular to periplasm | Glycylproline [extracellular space] ⇌ Glycylproline [periplasm] | several | - | - | -
Glycyl-L-proline transport via ABC system, periplasmatic | ATP [cytosol] + Glycylproline [periplasm] + H2O [cytosol] → ADP [cytosol] + Glycylproline [cytosol] + H+ [cytosol] + phosphate [cytosol] | several | - | - | -
Glycyl-L-tyrosine diffusion extracellular to periplasm | Glycyl-L-tyrosine [extracellular space] ⇌ Glycyl-L-tyrosine [periplasm] | several | - | - | -
Glycyl-L-tyrosine transport via ABC system, periplasmatic | ATP [cytosol] + Glycyl-L-tyrosine [periplasm] + H2O [cytosol] → ADP [cytosol] + Glycyl-L-tyrosine [cytosol] + H+ [cytosol] + phosphate [cytosol] | several | - | - | -
Glycine diffusion extracellular to periplasm | Glycine [extracellular space] ⇌ Glycine [periplasm] | several | - | - | -
Glycine Reversible Transport via Proton Symport, periplasmatic | Glycine [periplasm] + H+ [periplasm] ⇌ Glycine [cytosol] + H+ [cytosol] | several | - | - | -
Gemfibrozil 1-O-Beta-Glucuronide diffusion extracellular to periplasm | Gemfibrozil 1-O-Beta-Glucuronide [extracellular space] ⇌ Gemfibrozil 1-O-Beta-Glucuronide [periplasm] | several | - | - | -
Glucuronate transport in via proton symport Gemfibrozil 1-O-Beta-Glucuronide, periplasmatic | Gemfibrozil 1-O-Beta-Glucuronide [periplasm] + H+ [periplasm] → Gemfibrozil 1-O-Beta-Glucuronide [cytosol] + H+ [cytosol] | several | - | - | -
M3 Glucuronide diffusion extracellular to periplasm | M3 Glucuronide [extracellular space] ⇌ M3 Glucuronide [periplasm] | several | - | - | -
Glucuronate transport in via proton symport M3 Glucuronide, periplasmatic | M3 Glucuronide [periplasm] + H+ [periplasm] → M3 Glucuronide [cytosol] + H+ [cytosol] | several | - | - | -
beta-glucuronidase reaction product export Gemfibrozil M3 (Benzoic Acid Metabolite), periplasmatic | Gemfibrozil M3 (Benzoic Acid Metabolite) [cytosol] → Gemfibrozil M3 (Benzoic Acid Metabolite) [periplasm] | several | - | - | -
Gemfibrozil M3 (Benzoic Acid Metabolite) diffusion extracellular to periplasm | Gemfibrozil M3 (Benzoic Acid Metabolite) [extracellular space] ⇌ Gemfibrozil M3 (Benzoic Acid Metabolite) [periplasm] | several | - | - | -
M2 Glucuronide diffusion extracellular to periplasm | M2 Glucuronide [extracellular space] ⇌ M2 Glucuronide [periplasm] | several | - | - | -
Glucuronate transport in via proton symport M2 Glucuronide, periplasmatic | M2 Glucuronide [periplasm] + H+ [periplasm] → M2 Glucuronide [cytosol] + H+ [cytosol] | several | - | - | -
beta-glucuronidase reaction product export Gemfibrozil M2 (Benzyl Alcohol Metabolite), periplasmatic | Gemfibrozil M2 (Benzyl Alcohol Metabolite) [cytosol] → Gemfibrozil M2 (Benzyl Alcohol Metabolite) [periplasm] | several | - | - | -
Gemfibrozil M2 (Benzyl Alcohol Metabolite) diffusion extracellular to periplasm | Gemfibrozil M2 (Benzyl Alcohol Metabolite) [extracellular space] ⇌ Gemfibrozil M2 (Benzyl Alcohol Metabolite) [periplasm] | several | - | - | -
M1 Glucuronide diffusion extracellular to periplasm | M1 Glucuronide [extracellular space] ⇌ M1 Glucuronide [periplasm] | several | - | - | -
Glucuronate transport in via proton symport M1 Glucuronide, periplasmatic | M1 Glucuronide [periplasm] + H+ [periplasm] → M1 Glucuronide [cytosol] + H+ [cytosol] | several | - | - | -
beta-glucuronidase reaction product export Gemfibrozil M1 (4-Ring Hydroxylated Metabolite), periplasmatic | Gemfibrozil M1 (4-Ring Hydroxylated Metabolite) [cytosol] → Gemfibrozil M1 (4-Ring Hydroxylated Metabolite) [periplasm] | several | - | - | -
Gemfibrozil M1 (4-Ring Hydroxylated Metabolite) diffusion extracellular to periplasm | Gemfibrozil M1 (4-Ring Hydroxylated Metabolite) [extracellular space] ⇌ Gemfibrozil M1 (4-Ring Hydroxylated Metabolite) [periplasm] | several | - | - | -
beta-glucuronidase reaction product export Gemfibrozil, periplasmatic | Gemfibrozil [cytosol] → Gemfibrozil [periplasm] | several | - | - | -
Gemfibrozil diffusion extracellular to periplasm | Gemfibrozil [extracellular space] ⇌ Gemfibrozil [periplasm] | several | - | - | -
Guanosine diffusion extracellular to periplasm | Guanosine [extracellular space] ⇌ Guanosine [periplasm] | several | - | - | -
Guanosine Transport in via Proton Symport Reversible, periplasmatic | Guanosine [periplasm] + H+ [periplasm] ⇌ Guanosine [cytosol] + H+ [cytosol] | several | - | - | -
glucuronide-thiomethyl-acetaminophen conjugate diffusion extracellular to periplasm | glucuronide-thiomethyl-acetaminophen conjugate [extracellular space] ⇌ glucuronide-thiomethyl-acetaminophen conjugate [periplasm] | several | - | - | -
Glucuronate transport in via proton symport glucuronide-thiomethyl-acetaminophen conjugate, periplasmatic | glucuronide-thiomethyl-acetaminophen conjugate [periplasm] + H+ [periplasm] → glucuronide-thiomethyl-acetaminophen conjugate [cytosol] + H+ [cytosol] | several | - | - | -
Water diffusion extracellular to periplasm | H2O [extracellular space] ⇌ H2O [periplasm] | several | - | - | -
H2O Transport via Diffusion, periplasmatic | H2O [periplasm] ⇌ H2O [cytosol] | several | - | - | -
hydrogen transport, periplasmatic | Hydrogen [cytosol] ⇌ Hydrogen [periplasm] | several | - | - | -
Hydrogen diffusion extracellular to periplasm | Hydrogen [extracellular space] ⇌ Hydrogen [periplasm] | several | - | - | -
Hexadecanoate (n-C16:0) diffusion extracellular to periplasm | Hexadecanoate (n-C16:0) [extracellular space] ⇌ Hexadecanoate (n-C16:0) [periplasm] | several | - | - | -
Hexadecanoate transport via proton symport, periplasmatic | H+ [periplasm] + Hexadecanoate (n-C16:0) [periplasm] → H+ [cytosol] + Hexadecanoate (n-C16:0) [cytosol] | several | - | - | -
hexanesulfonate diffusion extracellular to periplasm | hexanesulfonate [extracellular space] ⇌ hexanesulfonate [periplasm] | several | - | - | -
hexanesulfonate transport via ABC system, periplasmatic | ATP [cytosol] + H2O [cytosol] + hexanesulfonate [periplasm] → ADP [cytosol] + H+ [cytosol] + hexanesulfonate [cytosol] + phosphate [cytosol] | several | - | - | -
Mercury (Hg+2) ABC transporter, periplasmatic | ATP [cytosol] + H2O [cytosol] + Hg2+ [cytosol] → ADP [cytosol] + H+ [cytosol] + Hg2+ [periplasm] + phosphate [cytosol] | several | - | - | -
Hg2+ diffusion extracellular to periplasm | Hg2+ [extracellular space] ⇌ Hg2+ [periplasm] | several | - | - | -
L-histidine diffusion extracellular to periplasm | L-histidine [extracellular space] ⇌ L-histidine [periplasm] | several | - | - | -
Transport of L-Histidine by Y+ Transporter, periplasmatic | L-histidine [cytosol] ⇌ L-histidine [periplasm] | several | - | - | -
L-histidine transport via ABC system, periplasmatic | ATP [cytosol] + H2O [cytosol] + L-histidine [periplasm] → ADP [cytosol] + H+ [cytosol] + L-histidine [cytosol] + phosphate [cytosol] | several | 3.6.3.21 | - | -
L histidine transport in via proton symport, periplasmatic | H+ [periplasm] + L-histidine [periplasm] → H+ [cytosol] + L-histidine [cytosol] | several | - | - | -
Hesperetin 3,7-Diglucuronide diffusion extracellular to periplasm | Hesperetin 3,7-Diglucuronide [extracellular space] ⇌ Hesperetin 3,7-Diglucuronide [periplasm] | several | - | - | -
Glucuronate transport in via proton symport Hesperetin 3 7-Diglucuronide, periplasmatic | H+ [periplasm] + Hesperetin 3,7-Diglucuronide [periplasm] → H+ [cytosol] + Hesperetin 3,7-Diglucuronide [cytosol] | several | - | - | -
Hesperetin 3-O-Glucuronide 7-Sulfate diffusion extracellular to periplasm | Hesperetin 3-O-Glucuronide 7-Sulfate [extracellular space] ⇌ Hesperetin 3-O-Glucuronide 7-Sulfate [periplasm] | several | - | - | -
Glucuronate transport in via proton symport Hesperetin 3-O-Glucuronide 7-Sulfate, periplasmatic | H+ [periplasm] + Hesperetin 3-O-Glucuronide 7-Sulfate [periplasm] → H+ [cytosol] + Hesperetin 3-O-Glucuronide 7-Sulfate [cytosol] | several | - | - | -
Hesperetin 3-O-Glucuronide (Aglycone Of Hesperidin) diffusion extracellular to periplasm | Hesperetin 3-O-Glucuronide (Aglycone Of Hesperidin) [extracellular space] ⇌ Hesperetin 3-O-Glucuronide (Aglycone Of Hesperidin) [periplasm] | several | - | - | -
Glucuronate transport in via proton symport Hesperetin 3-O-Glucuronide (Aglycone Of Hesperidin), periplasmatic | H+ [periplasm] + Hesperetin 3-O-Glucuronide (Aglycone Of Hesperidin) [periplasm] → H+ [cytosol] + Hesperetin 3-O-Glucuronide (Aglycone Of Hesperidin) [cytosol] | several | - | - | -
beta-glucuronidase reaction product export Hesperetin 3-O-Glucuronide (Aglycone Of Hesperidin), periplasmatic | Hesperetin 3-O-Glucuronide (Aglycone Of Hesperidin) [cytosol] → Hesperetin 3-O-Glucuronide (Aglycone Of Hesperidin) [periplasm] | several | - | - | -
beta-glucuronidase reaction product export Hesperetin 3-O-Sulfate, periplasmatic | Hesperetin 3-O-Sulfate [cytosol] → Hesperetin 3-O-Sulfate [periplasm] | several | - | - | -
Hesperetin 3-O-Sulfate diffusion extracellular to periplasm | Hesperetin 3-O-Sulfate [extracellular space] ⇌ Hesperetin 3-O-Sulfate [periplasm] | several | - | - | -
Hesperetin 7-O-Glucuronide 3-Sulfate diffusion extracellular to periplasm | Hesperetin 7-O-Glucuronide 3-Sulfate [extracellular space] ⇌ Hesperetin 7-O-Glucuronide 3-Sulfate [periplasm] | several | - | - | -
Glucuronate transport in via proton symport Hesperetin 7-O-Glucuronide 3-Sulfate, periplasmatic | H+ [periplasm] + Hesperetin 7-O-Glucuronide 3-Sulfate [periplasm] → H+ [cytosol] + Hesperetin 7-O-Glucuronide 3-Sulfate [cytosol] | several | - | - | -
Hesperetin 7-O-Glucuronide (Aglycone Of Hesperidin) diffusion extracellular to periplasm | Hesperetin 7-O-Glucuronide (Aglycone Of Hesperidin) [extracellular space] ⇌ Hesperetin 7-O-Glucuronide (Aglycone Of Hesperidin) [periplasm] | several | - | - | -
Glucuronate transport in via proton symport Hesperetin 7-O-Glucuronide (Aglycone Of Hesperidin), periplasmatic | H+ [periplasm] + Hesperetin 7-O-Glucuronide (Aglycone Of Hesperidin) [periplasm] → H+ [cytosol] + Hesperetin 7-O-Glucuronide (Aglycone Of Hesperidin) [cytosol] | several | - | - | -
beta-glucuronidase reaction product export Hesperetin 7-O-Glucuronide (Aglycone Of Hesperidin), periplasmatic | Hesperetin 7-O-Glucuronide (Aglycone Of Hesperidin) [cytosol] → Hesperetin 7-O-Glucuronide (Aglycone Of Hesperidin) [periplasm] | several | - | - | -
beta-glucuronidase reaction product export Hesperetin 7-O-Sulfate, periplasmatic | Hesperetin 7-O-Sulfate [cytosol] → Hesperetin 7-O-Sulfate [periplasm] | several | - | - | -
Hesperetin 7-O-Sulfate diffusion extracellular to periplasm | Hesperetin 7-O-Sulfate [extracellular space] ⇌ Hesperetin 7-O-Sulfate [periplasm] | several | - | - | -
beta-glucuronidase reaction product export Hesperetin, periplasmatic | Hesperetin [cytosol] → Hesperetin [periplasm] | several | - | - | -
Hesperetin diffusion extracellular to periplasm | Hesperetin [extracellular space] ⇌ Hesperetin [periplasm] | several | - | - | -
Hypoxanthine diffusion extracellular to periplasm | Hypoxanthine [extracellular space] ⇌ Hypoxanthine [periplasm] | several | - | - | -
Hypoxanthine transport irreversible, periplasmatic | Hypoxanthine [periplasm] → Hypoxanthine [cytosol] | several | - | - | -
proton diffusion extracellular to periplasm | H+ [extracellular space] ⇌ H+ [periplasm] | several | - | - | -
ibuprofen acyl glucuronide diffusion extracellular to periplasm | ibuprofen acyl glucuronide [extracellular space] ⇌ ibuprofen acyl glucuronide [periplasm] | several | - | - | -
Glucuronate transport in via proton symport ibuprofen acyl glucuronide, periplasmatic | H+ [periplasm] + ibuprofen acyl glucuronide [periplasm] → H+ [cytosol] + ibuprofen acyl glucuronide [cytosol] | several | - | - | -
beta-glucuronidase reaction product export ibuprofen-S, periplasmatic | ibuprofen-S [cytosol] → ibuprofen-S [periplasm] | several | - | - | -
ibuprofen-S diffusion extracellular to periplasm | ibuprofen-S [extracellular space] ⇌ ibuprofen-S [periplasm] | several | - | - | -
L-Idonate diffusion extracellular to periplasm | L-Idonate [extracellular space] ⇌ L-Idonate [periplasm] | several | - | - | -
L-idonate transport via proton symport, reversible, periplasmatic | H+ [periplasm] + L-Idonate [periplasm] ⇌ H+ [cytosol] + L-Idonate [cytosol] | several | 3.6.3 | - | -
L-isoleucine diffusion extracellular to periplasm | L-isoleucine [extracellular space] ⇌ L-isoleucine [periplasm] | several | - | - | -
L-isoleucine transport via ABC system, periplasmatic | ATP [cytosol] + H2O [cytosol] + L-isoleucine [periplasm] → ADP [cytosol] + H+ [cytosol] + L-isoleucine [cytosol] + phosphate [cytosol] | several | - | - | -
L-isoleucine reversible transport via proton symport, periplasmatic | H+ [periplasm] + L-isoleucine [periplasm] ⇌ H+ [cytosol] + L-isoleucine [cytosol] | several | - | - | -
Indomethacin Glucuronide diffusion extracellular to periplasm | Indomethacin Glucuronide [extracellular space] ⇌ Indomethacin Glucuronide [periplasm] | several | - | - | -
Glucuronate transport in via proton symport Indomethacin Glucuronide, periplasmatic | H+ [periplasm] + Indomethacin Glucuronide [periplasm] → H+ [cytosol] + Indomethacin Glucuronide [cytosol] | several | - | - | -
beta-glucuronidase reaction product export Indomethacin, periplasmatic | Indomethacin [cytosol] → Indomethacin [periplasm] | several | - | - | -
Indomethacin diffusion extracellular to periplasm | Indomethacin [extracellular space] ⇌ Indomethacin [periplasm] | several | - | - | -
indole-3-acetate diffusion extracellular to periplasm | indole-3-acetate [extracellular space] ⇌ indole-3-acetate [periplasm] | several | - | - | -
Indole-3-acetate transport in via proton symport reversible, periplasmatic | H+ [periplasm] + indole-3-acetate [periplasm] ⇌ H+ [cytosol] + indole-3-acetate [cytosol] | several | - | - | -
Indole diffusion extracellular to periplasm | Indole [extracellular space] ⇌ Indole [periplasm] | several | - | - | -
Indole transport via proton symport, reversible, periplasmatic | H+ [periplasm] + Indole [periplasm] ⇌ H+ [cytosol] + Indole [cytosol] | several | - | - | -
Inosine diffusion extracellular to periplasm | Inosine [extracellular space] ⇌ Inosine [periplasm] | several | - | - | -
Inosine Transport in via Proton Symport, Reversible, periplasmatic | H+ [periplasm] + Inosine [periplasm] ⇌ H+ [cytosol] + Inosine [cytosol] | several | - | - | -
Indanyl Glucuronide M1 diffusion extracellular to periplasm | Indanyl Glucuronide M1 [extracellular space] ⇌ Indanyl Glucuronide M1 [periplasm] | several | - | - | -
Glucuronate transport in via proton symport Indanyl Glucuronide M1, periplasmatic | H+ [periplasm] + Indanyl Glucuronide M1 [periplasm] → H+ [cytosol] + Indanyl Glucuronide M1 [cytosol] | several | - | - | -
beta-glucuronidase reaction product export Indinavir, periplasmatic | Indinavir [cytosol] → Indinavir [periplasm] | several | - | - | -
Indinavir diffusion extracellular to periplasm | Indinavir [extracellular space] ⇌ Indinavir [periplasm] | several | - | - | -
Isethionic acid diffusion extracellular to periplasm | Isethionic acid [extracellular space] ⇌ Isethionic acid [periplasm] | several | - | - | -
isethionate transport via ABC system, periplasmatic | ATP [cytosol] + H2O [cytosol] + Isethionic acid [periplasm] → ADP [cytosol] + H+ [cytosol] + Isethionic acid [cytosol] + phosphate [cytosol] | several | - | - | -
Isoniazid diffusion extracellular to periplasm | Isoniazid [extracellular space] ⇌ Isoniazid [periplasm] | several | - | - | -
Isoniazid permease, periplasmatic | Isoniazid [periplasm] ⇌ Isoniazid [cytosol] | several | - | - | -
Isosorbide 5-Mononitrate 2-Beta-D-Glucuronide diffusion extracellular to periplasm | Isosorbide 5-Mononitrate 2-Beta-D-Glucuronide [extracellular space] ⇌ Isosorbide 5-Mononitrate 2-Beta-D-Glucuronide [periplasm] | several | - | - | -
Glucuronate transport in via proton symport Isosorbide 5-Mononitrate 2-Beta-D-Glucuronide, periplasmatic | H+ [periplasm] + Isosorbide 5-Mononitrate 2-Beta-D-Glucuronide [periplasm] → H+ [cytosol] + Isosorbide 5-Mononitrate 2-Beta-D-Glucuronide [cytosol] | several | - | - | -
beta-glucuronidase reaction product export Isosorbide 5-Mononitrate, periplasmatic | Isosorbide 5-Mononitrate [cytosol] → Isosorbide 5-Mononitrate [periplasm] | several | - | - | -
Isosorbide 5-Mononitrate  diffusion extracellular to periplasm | Isosorbide 5-Mononitrate [extracellular space] ⇌ Isosorbide 5-Mononitrate [periplasm] | several | - | - | -
Ketoprofen Glucuronide diffusion extracellular to periplasm | Ketoprofen Glucuronide [extracellular space] ⇌ Ketoprofen Glucuronide [periplasm] | several | - | - | -
Glucuronate transport in via proton symport Ketoprofen Glucuronide, periplasmatic | H+ [periplasm] + Ketoprofen Glucuronide [periplasm] → H+ [cytosol] + Ketoprofen Glucuronide [cytosol] | several | - | - | -
beta-glucuronidase reaction product export Ketoprofen (2-(3-Benzoylphenyl)Propionic Acid), periplasmatic | Ketoprofen (2-(3-Benzoylphenyl)Propionic Acid) [cytosol] → Ketoprofen (2-(3-Benzoylphenyl)Propionic Acid) [periplasm] | several | - | - | -
Ketoprofen (2-(3-Benzoylphenyl)Propionic Acid) diffusion extracellular to periplasm | Ketoprofen (2-(3-Benzoylphenyl)Propionic Acid) [extracellular space] ⇌ Ketoprofen (2-(3-Benzoylphenyl)Propionic Acid) [periplasm] | several | - | - | -
potassium diffusion extracellular to periplasm | potassium [extracellular space] ⇌ potassium [periplasm] | several | - | - | -
potassium transport via uniport reversible (facilitated diffusion), periplasmatic | potassium [periplasm] ⇌ potassium [cytosol] | several | - | - | -
potassium proton antiporter irreversible, periplasmatic | H+ [periplasm] + potassium [cytosol] → H+ [cytosol] + potassium [periplasm] | several | - | - | -
Lactulose diffusion extracellular to periplasm | Lactulose [extracellular space] ⇌ Lactulose [periplasm] | several | - | - | -
Lactulose transport via proton symport, periplasmatic | H+ [periplasm] + Lactulose [periplasm] ⇌ H+ [cytosol] + Lactulose [cytosol] | several | - | - | -
D-lactate diffusion extracellular to periplasm | D-lactate [extracellular space] ⇌ D-lactate [periplasm] | several | - | - | -
D-Lactate Transport via Proton Symport, periplasmatic | H+ [periplasm] + D-lactate [periplasm] ⇌ H+ [cytosol] + D-lactate [cytosol] | several | - | - | -
L-lactate diffusion extracellular to periplasm | L-lactate [extracellular space] ⇌ L-lactate [periplasm] | several | - | - | -
L-Lactate Reversible Transport via Proton Symport, periplasmatic | H+ [periplasm] + L-lactate [periplasm] ⇌ H+ [cytosol] + L-lactate [cytosol] | several | - | - | -
Lactose diffusion extracellular to periplasm | Lactose [extracellular space] ⇌ Lactose [periplasm] | several | - | - | -
lactose transport via ABC system (import), periplasmatic | ATP [cytosol] + H2O [cytosol] + Lactose [periplasm] → ADP [cytosol] + H+ [cytosol] + Lactose [cytosol] + phosphate [cytosol] | several | - | - | -
Lactose transport via proton symport, periplasmatic | H+ [periplasm] + Lactose [periplasm] ⇌ H+ [cytosol] + Lactose [cytosol] | several | - | - | -
L-cysteate(1-) diffusion extracellular to periplasm | L-cysteate(1-) [extracellular space] ⇌ L-cysteate(1-) [periplasm] | several | - | - | -
L-cysteate transport via ABC system, periplasmatic | L-cysteate(1-) [periplasm] + ATP [cytosol] + H2O [cytosol] → L-cysteate(1-) [cytosol] + ADP [cytosol] + H+ [cytosol] + phosphate [cytosol] | several | - | - | -
L-leucine diffusion extracellular to periplasm | L-leucine [extracellular space] ⇌ L-leucine [periplasm] | several | - | - | -
L-leucine transport via ABC system, periplasmatic | ATP [cytosol] + H2O [cytosol] + L-leucine [periplasm] → ADP [cytosol] + H+ [cytosol] + L-leucine [cytosol] + phosphate [cytosol] | several | - | - | -
L-leucine reversible transport via proton symport, periplasmatic | H+ [periplasm] + L-leucine [periplasm] ⇌ H+ [cytosol] + L-leucine [cytosol] | several | - | - | -
beta-glucuronidase reaction product export Losartan-E3174/ losartan-M6, periplasmatic | Losartan-E3174/ losartan-M6 [cytosol] → Losartan-E3174/ losartan-M6 [periplasm] | several | - | - | -
Losartan-E3174/ losartan-M6 diffusion extracellular to periplasm | Losartan-E3174/ losartan-M6 [extracellular space] ⇌ Losartan-E3174/ losartan-M6 [periplasm] | several | - | - | -
Losartan-N1-glucuronide diffusion extracellular to periplasm | Losartan-N1-glucuronide [extracellular space] ⇌ Losartan-N1-glucuronide [periplasm] | several | - | - | -
Glucuronate transport in via proton symport Losartan-N1-glucuronide, periplasmatic | H+ [periplasm] + Losartan-N1-glucuronide [periplasm] → H+ [cytosol] + Losartan-N1-glucuronide [cytosol] | several | - | - | -
Losartan-M4 (glucuronide derivative) diffusion extracellular to periplasm | Losartan-M4 (glucuronide derivative) [extracellular space] ⇌ Losartan-M4 (glucuronide derivative) [periplasm] | several | - | - | -
Glucuronate transport in via proton symport Losartan-M4 (glucuronide derivative), periplasmatic | H+ [periplasm] + Losartan-M4 (glucuronide derivative) [periplasm] → H+ [cytosol] + Losartan-M4 (glucuronide derivative) [cytosol] | several | - | - | -
Losartan-N2-glucuronide / Losartan-M7 diffusion extracellular to periplasm | Losartan-N2-glucuronide / Losartan-M7 [extracellular space] ⇌ Losartan-N2-glucuronide / Losartan-M7 [periplasm] | several | - | - | -
Glucuronate transport in via proton symport Losartan-N2-glucuronide / Losartan-M7, periplasmatic | H+ [periplasm] + Losartan-N2-glucuronide / Losartan-M7 [periplasm] → H+ [cytosol] + Losartan-N2-glucuronide / Losartan-M7 [cytosol] | several | - | - | -
beta-glucuronidase reaction product export Losartan, periplasmatic | Losartan [cytosol] → Losartan [periplasm] | several | - | - | -
Losartan diffusion extracellular to periplasm | Losartan [extracellular space] ⇌ Losartan [periplasm] | several | - | - | -
Maltohexaose diffusion extracellular to periplasm | Maltohexaose [extracellular space] ⇌ Maltohexaose [periplasm] | several | - | - | -
maltohexaose transport via ABC system, periplasmatic | ATP [cytosol] + H2O [cytosol] + Maltohexaose [periplasm] → ADP [cytosol] + H+ [cytosol] + Maltohexaose [cytosol] + phosphate [cytosol] | several | - | - | -
maltotriose diffusion extracellular to periplasm | maltotriose [extracellular space] ⇌ maltotriose [periplasm] | several | - | - | -
Maltotriose transport via ABC system, periplasmatic | ATP [cytosol] + H2O [cytosol] + maltotriose [periplasm] → ADP [cytosol] + H+ [cytosol] + maltotriose [cytosol] + phosphate [cytosol] | several | 3.6.3 | - | -
Maltose diffusion extracellular to periplasm | Maltose [extracellular space] ⇌ Maltose [periplasm] | several | - | - | -
maltose transport via ABC system, periplasmatic | ATP [cytosol] + H2O [cytosol] + Maltose [periplasm] → ADP [cytosol] + H+ [cytosol] + Maltose [cytosol] + phosphate [cytosol] | several | 3.6.3.19 | - | -
maltose transport via PEP:Pyr PTS, periplasmatic | Maltose [periplasm] + Phosphoenolpyruvate [cytosol] → Maltose 6-phosphate [cytosol] + Pyruvate [cytosol] | several | - | - | -
(S)-malate(2-) diffusion extracellular to periplasm | L-malate [extracellular space] ⇌ L-malate [periplasm] | several | - | - | -
Malate transport via proton symport (2 H), periplasmatic | 2 H+ [periplasm] + L-malate [periplasm] → 2 H+ [cytosol] + L-malate [cytosol] | several | - | - | -
D-Mannose 6-phosphate diffusion extracellular to periplasm | D-Mannose 6-phosphate [extracellular space] ⇌ D-Mannose 6-phosphate [periplasm] | several | - | - | -
Mannose-6-phosphate transport via phosphate antiport, periplasmatic | D-Mannose 6-phosphate [periplasm] + 2 phosphate [cytosol] → D-Mannose 6-phosphate [cytosol] + 2 phosphate [periplasm] | several | - | - | -
mannotriose (beta-1,4) diffusion extracellular to periplasm | mannotriose (beta-1,4) [extracellular space] ⇌ mannotriose (beta-1,4) [periplasm] | several | - | - | -
mannotriose transport via ABC transporter, periplasmatic | ATP [cytosol] + H2O [cytosol] + mannotriose (beta-1,4) [periplasm] → ADP [cytosol] + H+ [cytosol] + mannotriose (beta-1,4) [cytosol] + phosphate [cytosol] | several | - | - | -
D-Mannose diffusion extracellular to periplasm | D-Mannose [extracellular space] ⇌ D-Mannose [periplasm] | several | - | - | -
mannose transport via ABC transporter, periplasmatic | ATP [cytosol] + H2O [cytosol] + D-Mannose [periplasm] → ADP [cytosol] + H+ [cytosol] + D-Mannose [cytosol] + phosphate [cytosol] | several | - | - | -
D-mannose transport via PEP:Pyr PTS, periplasmatic | D-Mannose [periplasm] + Phosphoenolpyruvate [cytosol] → D-Mannose 6-phosphate [cytosol] + Pyruvate [cytosol] | several | - | - | -
Midazolam-Glucuronide diffusion extracellular to periplasm | Midazolam-Glucuronide [extracellular space] ⇌ Midazolam-Glucuronide [periplasm] | several | - | - | -
Glucuronate transport in via proton symport Midazolam-glucuronide, periplasmatic | H+ [periplasm] + Midazolam-Glucuronide [periplasm] → H+ [cytosol] + Midazolam-Glucuronide [cytosol] | several | - | - | -
Midazolam Glucuronide diffusion extracellular to periplasm | Midazolam Glucuronide [extracellular space] ⇌ Midazolam Glucuronide [periplasm] | several | - | - | -
Glucuronate transport in via proton symport Midazolam Glucuronide, periplasmatic | H+ [periplasm] + Midazolam Glucuronide [periplasm] → H+ [cytosol] + Midazolam Glucuronide [cytosol] | several | - | - | -
beta-glucuronidase reaction product export Midazolam, periplasmatic | Midazolam [cytosol] → Midazolam [periplasm] | several | - | - | -
Midazolam diffusion extracellular to periplasm | Midazolam [extracellular space] ⇌ Midazolam [periplasm] | several | - | - | -
Melibiose diffusion extracellular to periplasm | Melibiose [extracellular space] ⇌ Melibiose [periplasm] | several | - | - | -
Melibiose transport in via symport, reversible, periplasmatic | H+ [periplasm] + Melibiose [periplasm] ⇌ H+ [cytosol] + Melibiose [cytosol] | several | - | - | -
methanol diffusion extracellular to periplasm | methanol [extracellular space] ⇌ methanol [periplasm] | several | - | - | -
Methanol Diffusion, periplasmatic | methanol [periplasm] ⇌ methanol [cytosol] | several | - | - | -
L-methionyl-L-alanine diffusion extracellular to periplasm | L-methionyl-L-alanine [extracellular space] ⇌ L-methionyl-L-alanine [periplasm] | several | - | - | -
L-methionyl-L-alanine transport via ABC system, periplasmatic | ATP [cytosol] + H2O [cytosol] + L-methionyl-L-alanine [periplasm] → ADP [cytosol] + H+ [cytosol] + L-methionyl-L-alanine [cytosol] + phosphate [cytosol] | several | - | - | -
L-methionine-R-sulfoxide diffusion extracellular to periplasm | L-methionine-R-sulfoxide [extracellular space] ⇌ L-methionine-R-sulfoxide [periplasm] | several | - | - | -
L-methionine R-oxide transport via ABC system, periplasmatic | ATP [cytosol] + H2O [cytosol] + L-methionine-R-sulfoxide [periplasm] → ADP [cytosol] + H+ [cytosol] + L-methionine-R-sulfoxide [cytosol] + phosphate [cytosol] | several | - | - | -
L-Methionine Sulfoxide diffusion extracellular to periplasm | L-Methionine Sulfoxide [extracellular space] ⇌ L-Methionine Sulfoxide [periplasm] | several | - | - | -
L-methionine S-oxide transport via ABC system, periplasmatic | ATP [cytosol] + H2O [cytosol] + L-Methionine Sulfoxide [periplasm] → ADP [cytosol] + H+ [cytosol] + L-Methionine Sulfoxide [cytosol] + phosphate [cytosol] | several | - | - | -
D-Methionine diffusion extracellular to periplasm | D-Methionine [extracellular space] ⇌ D-Methionine [periplasm] | several | - | - | -
D-methionine transport via ABC system, periplasmatic | ATP [cytosol] + H2O [cytosol] + D-Methionine [periplasm] → ADP [cytosol] + H+ [cytosol] + D-Methionine [cytosol] + phosphate [cytosol] | several | - | - | -
L-methionine diffusion extracellular to periplasm | L-methionine [extracellular space] ⇌ L-methionine [periplasm] | several | - | - | -
magnesium diffusion extracellular to periplasm | magnesium [extracellular space] ⇌ magnesium [periplasm] | several | - | - | -
magnesium transport via ABC system, periplasmatic | ATP [cytosol] + H2O [cytosol] + magnesium [periplasm] → ADP [cytosol] + H+ [cytosol] + magnesium [cytosol] + phosphate [cytosol] | several | - | - | -
magnesium transport in/out via permease (no H+), periplasmatic | magnesium [cytosol] ⇌ magnesium [periplasm] | several | - | - | -
Misonidazole Glucuronide diffusion extracellular to periplasm | Misonidazole Glucuronide [extracellular space] ⇌ Misonidazole Glucuronide [periplasm] | several | - | - | -
Glucuronate transport in via proton symport Misonidazole Glucuronide, periplasmatic | H+ [periplasm] + Misonidazole Glucuronide [periplasm] → H+ [cytosol] + Misonidazole Glucuronide [cytosol] | several | - | - | -
beta-glucuronidase reaction product export Misonidazole, periplasmatic | Misonidazole [cytosol] → Misonidazole [periplasm] | several | - | - | -
Misonidazole diffusion extracellular to periplasm | Misonidazole [extracellular space] ⇌ Misonidazole [periplasm] | several | - | - | -
Menaquinone Secretion/ Uptake (Menaquinone 8), periplasmatic | Menaquinone 8 [cytosol] ⇌ Menaquinone 8 [periplasm] | several | - | - | -

Subsystem: Transport, periplasmatic